One subsystem of Model Exported from COBRA Toolbox (emilpaulitz/PCM), a genome-scale metabolic model of Arabidopsis thaliana: 24 reactions and 24 genes.

1. ATP:L-aspartate 4-phosphotransferase, EC 2.7.2.4
   Adenosine 5-triphosphate + Aspartate → Adenosine 5-diphosphate + Aspartyl-4-phosphate  (chloroplast)
   Genes: T459_02076 or T459_21214
   Rhea 23776, 23777; KEGG R00480; MetaNetX MNXR96085

2. L-Aspartate-4-semialdehyde:NADP+ oxidoreductase (phosphorylating), EC 1.2.1.11
   NADP+ + Orthophosphate + Aspartate 4-semialdehyde ⇌ NADPH + H+, proton + Aspartyl-4-phosphate  (chloroplast)
   Rhea 24284, 24285; KEGG R02291; MetaNetX MNXR96039

3. L-Cysteine:2-oxoglutarate aminotransferase, EC 2.6.1.1
   alpha-Ketoglutarate, 2-Oxoglutarate + H+, proton + Cysteine ⇌ Glutamate + Mercaptopyruvate  (chloroplast)
   Genes: T459_21468 or lcl_AYRZ02000008.1_prot_PHT74191.1_373
   Rhea 17441, 17442; KEGG R00895; MetaNetX MNXR153293

4. 3-Phosphoserine:2-oxoglutarate aminotransferase, EC 2.6.1.52
   alpha-Ketoglutarate, 2-Oxoglutarate + O-Phosphoserine ⇌ Glutamate + 3-Phosphohydroxypyruvate  (chloroplast)
   Genes: lcl_AYRZ02000002.1_prot_PHT91073.1_2120
   Rhea 14329, 14330; KEGG R04173; MetaNetX MNXR162393

5. 3-Phospho-D-glycerate:NAD+ 2-oxidoreductase, EC 1.1.1.95
   NAD+ + 3-Phosphoglycerate ⇌ NADH + H+, proton + 3-Phosphohydroxypyruvate  (chloroplast)
   Genes: T459_09466 or T459_25250 or lcl_AYRZ02000003.1_prot_PHT87360.1_2239
   Rhea 12641, 12642; KEGG R01513; MetaNetX MNXR102527

6. L-Homoserine:NAD+ oxidoreductase, EC 1.1.1.3
   NAD+ + Homoserine ⇌ NADH + H+, proton + Aspartate 4-semialdehyde  (chloroplast)
   Genes: T459_02076
   Rhea 15757, 15758; KEGG R01773; MetaNetX MNXR100735

7. L-homoserine:NADP+ oxidoreductase, EC 1.1.1.3
   NADP+ + Homoserine ⇌ NADPH + H+, proton + Aspartate 4-semialdehyde  (chloroplast)
   Genes: T459_02076
   Rhea 15761, 15762; KEGG R01775; MetaNetX MNXR100734

8. O-phospho-L-serine:hydrogen-sulfide 2-amino-2-carboxyethyltransferase, EC 2.5.1.47
   H+, proton + Hydrosulfide + O-Phosphoserine → Orthophosphate + Cysteine  (chloroplast)
   Genes: T459_03488
   Rhea 10252, 10253; KEGG R07274; MetaNetX MNXR191292

9. O-succinyl-L-homoserine succinate-lyase (adding cysteine), EC 2.5.1.48
   Cysteine + O-Succinyl-L-homoserine ⇌ Cystathionine + Succinate  (chloroplast)
   Rhea 20397, 20398; KEGG R03260; MetaNetX MNXR104380
   Note: Imported from aragem model, gpr from Uniprot

10. L-serine hydro-lyase (adding homocysteine; L-cystathionine-forming), EC 4.2.1.22
   Serine + Homocysteine ⇌ H2O, water + Cystathionine  (chloroplast)
   Genes: GRMZM2G569855_T02.CDS or GRMZM2G155323_T02.CDS or GRMZM2G082185_T01.CDS or GRMZM2G569855_T01.CDS or GRMZM2G155323_T01.CDS
   Rhea 10112, 10113; KEGG R01290; MetaNetX MNXR97019
   Note: Evidence and GPR from Uniprot or BRENDA

11. D-cysteine sulfide-lyase (deaminating; pyruvate-forming), EC 4.4.1.15
   H2O, water + D-Cysteine → Ammonia + Pyruvate + H+, proton + Hydrosulfide  (chloroplast)
   Rhea 11268, 11269; KEGG R01874; MetaNetX MNXR96992
   Note: Imported from aragem model, gpr from Uniprot

12. O4-succinyl-L-homoserine:hydrogen sulfide S-(3-amino-3-carboxypropyl)transferase;, EC 2.5.1.48
   H+, proton + Hydrosulfide + O-Succinyl-L-homoserine → Homocysteine + Succinate  (chloroplast)
   Rhea 27826, 27827; KEGG R01288; MetaNetX MNXR104382
   Note: Imported from aragem model, gpr from Uniprot

13. 5-Methyltetrahydropteroyltri-L-glutamate:L-homocysteine S-methyltransferase, EC 2.1.1.14
   Homocysteine + 5-Methyltetrahydropteroyltri-L-glutamate → L-Methionine + Tetrahydropteroyltri-L-glutamate  (chloroplast)
   Genes: T459_01882 or lcl_AYRZ02000010.1_prot_PHT71251.1_1753
   Rhea 21196, 21197; KEGG R04405; MetaNetX MNXR145603

14. ATP:L-methionine S-adenosyltransferase, EC 2.5.1.6
   H2O, water + Adenosine 5-triphosphate + L-Methionine → Orthophosphate + Diphosphate, Pyrophosphate + S-Adenosylmethionine  (chloroplast)
   Genes: GRMZM2G120302_T02.CDS or GRMZM2G120302_T01.CDS
   Rhea 21080, 21081; KEGG R00177; MetaNetX MNXR198486
   Note: Evidence and GPR from Uniprot or BRENDA

15. succinyl-CoA:L-homoserine O-succinyltransferase, EC 2.3.1.46
   H+, proton + Homoserine + Succinyl-CoA ⇌ CoA + O-Succinyl-L-homoserine  (chloroplast)
   Genes: unknown gene
   Rhea 22008, 22009; KEGG R01777; MetaNetX MNXR188241

16. O-succinyl-L-homoserine succinate-lyase (deaminating; 2-oxobutanoate-forming), EC 2.5.1.48
   H2O, water + O-Succinyl-L-homoserine → Ammonia + 2-Oxobutanoate + Succinate  (chloroplast)
   KEGG R00999; MetaNetX MNXR104384
   Note: Imported from aragem model, gpr from Uniprot

17. O3-acetyl-L-serine:hydrogen-sulfide 2-amino-2-carboxyethyltransferase;, EC 2.5.1.47
   Hydrosulfide + O-Acetyl-L-serine → Acetate + Cysteine  (chloroplast)
   Genes: T459_03488
   Rhea 14829, 14830; KEGG R00897; MetaNetX MNXR97007

18. cysteine racemase, EC 5.1.1.10
   Cysteine → D-Cysteine  (chloroplast)
   Genes: unknown gene
   Rhea 59272, 59273; KEGG R00903; MetaNetX MNXR106740
   Note: Evidence and GPR from Uniprot or BRENDA

19. S-adenosyl-L-homocysteine hydrolase, EC 3.13.2.1
   H2O, water + Adenosylhomocysteine → Homocysteine + Adenosine  (chloroplast)
   Genes: Potri.001G320500 or Potri.017G059400
   Rhea 21708, 21709; KEGG R00192; MetaNetX MNXR190611
   Note: Evidence and GPR from Uniprot or BRENDA

20. 3-mercaptopyruvate:sulfide sulfurtransferase, EC 2.8.1.2
   Mercaptopyruvate + Thioredoxin → Pyruvate + 2 H+, proton + Hydrosulfide + Thioredoxin disulfide  (chloroplast)
   KEGG R03105; MetaNetX MNXR146788
   Note: Evidence and GPR from Uniprot or BRENDA

21. acetyl-CoA:L-serine O-acetyltransferase, EC 2.3.1.30
   [FA0705] CoA 2:0 [Acetyl coenzyme A] + Serine → CoA + O-Acetyl-L-serine  (chloroplast)
   Genes: T459_20883 or T459_24664
   Rhea 24560, 24561; KEGG R00586; MetaNetX MNXR188826

22. O-acetyl-L-serine:thiosulfate 2-amino-2-carboxyethyltransferase, EC 2.5.1.144
   O-Acetyl-L-serine + Thiosulfate → Acetate + H+, proton + S-Sulfo-L-cysteine  (chloroplast)
   Genes: CS26 [At3g03630]
   Rhea 30891, 30892; KEGG R03132; MetaNetX MNXR152865
   Note: Imported from aragem model, gpr from Uniprot

23. H-Ser kinase, EC 2.7.1.39
   Adenosine 5-triphosphate + Homoserine → Adenosine 5-diphosphate + H+, proton + O-Phosphohomoserine  (chloroplast)
   Rhea 13985, 13986; KEGG R01771; MetaNetX MNXR100737

24. L-serine hydro-lyase, EC 4.3.1.17
   Serine → H2O, water + Dehydroalanine  (chloroplast)
   Genes: P25306
   Rhea 40663, 40664; KEGG R00590; MetaNetX MNXR104344
   Note: Evidence and GPR from Uniprot or BRENDA

Subsystem: Cysteine and methionine metabolism